One subsystem of 1262788.0 (lanl/friendlyNets), a genome-scale metabolic model of Clostridium sp. CAG:269: 4 reactions and 2 genes.
The model file names no subsystems; reactions are grouped by the subsystem or pathway that their identifiers have in BiGG, VMH, KEGG or MetaCyc, so a group may be only a fragment of its pathway.

1. Maltose:phosphate 1-beta-D-glucosyltransferase, EC 2.4.1.8
   Phosphate + Maltose <=> beta-D-Glucose 1-phosphate + D-Glucose  (cytosol)
   Genes: CDE54455.1

2. Amylomaltase (maltotetraose), EC 2.4.1.25, 2.4.1.8, 3.2.1.20
   Maltose + Maltotetraose <=> D-Glucose + Maltopentaose  (cytosol)
   Genes: CDE56262.1

3. Amylomaltase (maltopentaose), EC 2.4.1.25, 2.4.1.8, 3.2.1.20
   Maltose + Maltopentaose <=> Maltohexaose + D-Glucose  (cytosol)
   Genes: CDE56262.1

4. Amylomaltase (maltotriose), EC 2.4.1.25, 2.4.1.8, 3.2.1.20
   Amylotriose + Maltose <=> D-Glucose + Maltotetraose  (cytosol)
   Genes: CDE56262.1

Genes: CDE56262.1, CDE54455.1

Subsystem: Starch and sucrose metabolism